SRR9220304.asm1 (Gibbons-Lab/2021_microbiome_course_data): Citric Acid Cycle
Organism: an organism or community that the file does not name
13 reactions and 17 genes.
The model file names no subsystems; reactions are grouped by the subsystem or pathway that their identifiers have in BiGG, VMH, KEGG or MetaCyc, so a group may be only a fragment of its pathway.

1. FRD, EC 1.3.5.1
   Flavin adenine dinucleotide reduced + Fumarate -> Flavin adenine dinucleotide oxidized + Succinate  (cytosol)
   Genes: k141_36_28 or (k141_36_27 and k141_36_28)

2. Succinyl-CoA synthetase (ADP-forming) (SUCOAS), EC 6.2.1.5
   ATP + Coenzyme A + Succinate <-> ADP + Phosphate + Succinyl-CoA  (cytosol)
   Genes: k141_64_28 and k141_64_29

3. Fumarate reductase (FRD2)
   Fumarate + Menaquinol 8 -> Menaquinone 8 + Succinate  (cytosol)
   Genes: k141_27_11 or k141_36_28 or (k141_36_27 and k141_36_28)

4. Fumarate reductase (FRD3), EC 1.3.99.1
   2-Demethylmenaquinol 8 + Fumarate -> 2-Demethylmenaquinone 8 + Succinate  (cytosol)
   Genes: k141_27_11 or k141_36_28 or (k141_36_27 and k141_36_28)

5. Fumarase (FUM), EC 4.2.1.2
   Fumarate + H2O <-> L-Malate  (cytosol)
   Genes: k141_46_90

6. Malate dehydrogenase (MDH), EC 1.1.1.299, 1.1.1.37
   L-Malate + Nicotinamide adenine dinucleotide <-> H+ + Nicotinamide adenine dinucleotide - reduced + Oxaloacetate  (cytosol)
   Genes: k141_24_17 or k141_37_166 or k141_64_50

7. Citrate synthase (CS), EC 2.3.3.1, 2.3.3.16, 2.3.3.3
   Acetyl-CoA + H2O + Oxaloacetate -> Citrate + Coenzyme A + H+  (cytosol)
   Genes: k141_30_61

8. Aconitate hydratase (ACONT), EC 4.2.1.3
   Citrate <-> Isocitrate  (cytosol)
   Genes: k141_32_23 or k141_9_15 or (k141_32_22 and k141_32_23)

9. Aconitase (half-reaction B, Isocitrate hydro-lyase) (ACONTb), EC 4.2.1.3
   Cis-Aconitate + H2O <-> Isocitrate  (cytosol)
   Genes: k141_32_23 or k141_9_15

10. Isocitrate dehydrogenase (NADP) (ICDHyr), EC 1.1.1.42
   Isocitrate + Nicotinamide adenine dinucleotide phosphate <-> 2-Oxoglutarate + CO2 + Nicotinamide adenine dinucleotide phosphate - reduced  (cytosol)
   Genes: k141_57_2 or k141_63_51

11. 2-Oxogluterate dehydrogenase (AKGDH), EC 1.2.1.52, 1.2.4.2, 1.8.1.4, 2.3.1.61
   2-Oxoglutarate + Coenzyme A + Nicotinamide adenine dinucleotide -> CO2 + Nicotinamide adenine dinucleotide - reduced + Succinyl-CoA  (cytosol)
   Genes: k141_18_85 or k141_71_81

12. Aconitase (half-reaction A, Citrate hydro-lyase) (ACONTa), EC 4.2.1.3
   Citrate <-> Cis-Aconitate + H2O  (cytosol)
   Genes: k141_32_23 or k141_9_15

13. Succinate dehydrogenase (SUCD1), EC 1.3.5.1
   Flavin adenine dinucleotide reduced + Fumarate -> Flavin adenine dinucleotide oxidized + Succinate  (cytosol)
   Genes: k141_36_28 or (k141_36_27 and k141_36_28)